Primary bile acid biosynthesis in Bifidobacterium gallicum DSM 20093 = LMG 11596
Subsystem of 561180.13 (emmamglass/ProbioticsAndWomensHealth), a genome-scale metabolic model of Bifidobacterium gallicum DSM 20093 = LMG 11596. It holds 4 reactions and 1 gene.
The model file names no subsystems; reactions are grouped by the subsystem or pathway that their identifiers have in BiGG, VMH, KEGG or MetaCyc, so a group may be only a fragment of its pathway.
The model names genes by KEGG entries, such as btp:D805_0402. These are probably homologs, not this organism's own genes.

1. Glycochenodeoxycholate amidohydrolase, EC 3.5.1.24
   Glycochenodeoxycholate + H2O <-> Chenodiol + Glycine  (cytosol)
   Genes: btp:D805_0402

2. Glycocholate amidohydrolase, EC 3.5.1.24
   Glycocholate + H2O <-> Cholate + Glycine  (cytosol)
   Genes: btp:D805_0402

3. Taurocholate amidohydrolase, EC 3.5.1.24
   Taurocholate + H2O <-> Taurine + Cholate  (cytosol)
   Genes: btp:D805_0402

4. chenodeoxycholoyltaurine amidohydrolase, EC 3.5.1.24, 3.5.1.74
   Taurochenodeoxycholate + H2O <-> Taurine + Chenodiol  (cytosol)
   Genes: btp:D805_0402